One carbon pool by folate in an organism or community that the file does not name
Subsystem of SRR9219897.asm1 (Gibbons-Lab/2021_microbiome_course_data), a genome-scale metabolic model of an organism or community that the file does not name. It holds 3 reactions and 2 genes.
The model file names no subsystems; reactions are grouped by the subsystem or pathway that their identifiers have in BiGG, VMH, KEGG or MetaCyc, so a group may be only a fragment of its pathway.

1. Dihydrofolate reductase (NAD+), EC 1.5.1.3
   7,8-Dihydrofolate + H+ + NADH => NAD+ + 5,6,7,8-Tetrahydrofolate  (cytosol)
   Genes: k141_256_64

2. Glycine cleavage complex, EC 2.1.2.10
   S Aminomethyldihydrolipoylprotein CH6NS2X + 5,6,7,8-Tetrahydrofolate => Dihydrolipolprotein H2S2X + 5,10-Methylenetetrahydrofolate + Ammonium  (cytosol)

3. FGFT_1
   N1-(5-Phospho-D-ribosyl)glycinamide + H2O + 5,10-Methenyltetrahydrofolate => N2-Formyl-N1-(5-phospho-D-ribosyl)glycinamide + 2 H+ + 5,6,7,8-Tetrahydrofolate  (cytosol)
   Genes: k141_623_124